Ectocarpus_Saccharina_orthofinder (natJimenez/eukaryo_methods): L-proline biosynthesis I
Organism: an organism or community that the file does not name
3 reactions and 3 genes.

1. glutamate 5-kinase (GLUTKIN-RXN)
   L-glutamate + ATP → γ-L-glutamyl 5-phosphate + ADP  (cytosol)
   Genes: (CBJ33872.1) or (CBN76705.1)

2. glutamate-5-semialdehyde dehydrogenase (GLUTSEMIALDEHYDROG-RXN)
   H+ + γ-L-glutamyl 5-phosphate + NADPH → L-glutamate-5-semialdehyde + phosphate + NADP+  (cytosol)
   Genes: CBJ33872.1

3. pyrroline-5-carboxylate reductase (PYRROLINECARBREDUCT-RXN)
   (S)-1-pyrroline-5-carboxylate + NAD(P)H + 2 H+ → L-proline + NAD(P)+  (cytosol)
   Genes: (CBJ27579.1) or (CBJ27579.1)

Genes: CBJ33872.1, CBN76705.1, CBJ27579.1